S. cerevisiae genome-scale model (behzadk/ParaGEM): Metabolism of other sugars
Organism: Saccharomyces cerevisiae S288C
4 reactions and 4 genes.

- D-sorbitol_C6H14O6 + NAD(+)_C21H27N7O14P2 -> D-fructose_C6H12O6 + NADH_C21H29N7O14P2 in the cytoplasm. Sorbitol dehydrogenase 1 (EC 1.1.1.14), encoded by SOR2 [YDL246C] or SOR1 [YJR159W].
- D-mannitol 1-phosphate_C6H15O9P + NAD(+)_C21H27N7O14P2 <-> NADH_C21H29N7O14P2 + beta-D-fructofuranose 6-phosphate_C6H13O9P in the cytoplasm. Mannitol-1-phosphate 5-dehydrogenase (EC 1.1.1.17), no gene assigned.
- sucrose_C12H22O11 -> D-fructose_C6H12O6 + alpha-D-glucose_C6H12O6 in the extracellular. Invertase 2 (EC 3.2.1.26), encoded by SUC2 [YIL162W].
- ATP_C10H16N5O13P3 + D-xylulose_C5H10O5 -> ADP_C10H15N5O10P2 + D-xylulose 5-phosphate_C5H11O8P in the cytoplasm. Xylulose kinase (EC 2.7.1.17), encoded by XKS1 [YGR194C].

Genes: SOR2, SOR1, SUC2, XKS1